One subsystem of AGORA2 Bacillus cereus IS195, a genome-scale metabolic model of Bacillus cereus IS195, version 2.01: 29 reactions and 41 genes.

1. 4-amino-4-deoxychorismate synthase, EC 2.6.1.85
   chorismate + L-glutamine => 4-amino-4-deoxychorismate + L-glutamate  (cytosol)
   Genes: 1053213.3.5939_22.peg or 1053213.3.5940_21.peg
   MetaNetX MNXR30623

2. 4-aminobenzoate synthase, EC 4.1.3.38
   4-amino-4-deoxychorismate => 4-Aminobenzoate + H+ + Pyruvate  (cytosol)
   Genes: 1053213.3.5941.peg
   MetaNetX MNXR467

3. dihydropteroate synthase, EC 2.5.1.15
   2-Amino-4-hydroxy-6-hydroxymethyl-7,8-dihydropteridine + 4-Aminobenzoate => Dihydropteroate + H2O  (cytosol)
   Genes: (IGQ_RS29895 or WP_002081846.1) or WP_000664608.1
   MetaNetX MNXR1587

4. dihydrofolate synthase, EC 6.3.2.12
   ATP + Dihydropteroate + L-glutamate => ADP + 7,8-Dihydrofolate + H+ + phosphate  (cytosol)
   Genes: 1053213.3.524_11_19.peg
   MetaNetX MNXR32670

5. dihydrofolate reductase, EC 1.5.1.3
   7,8-Dihydrofolate + NADP+ <=> Folate + NADPH  (cytosol)
   Genes: IGQ_RS10950 or IGQ_RS19780 or WP_000637198.1
   MetaNetX MNXR2269

6. Dihydrofolate Reductase, EC 1.5.1.3
   7,8-Dihydrofolate + H+ + NADPH <=> NADP+ + 5,6,7,8-Tetrahydrofolate  (cytosol)
   Genes: 1053213.3.2123_12.peg or 1053213.3.3012_12.peg or 1053213.3.3889_12.peg or 1053213.3.5942_16.peg
   Rhea 15012; KEGG R00939; MetaNetX MNXR97401

7. 5-Formyltetrahydrofolate:L-glutamate N-formiminotransferase
   5-formyltetrahydrofolate(2-) + L-glutamate <=> H+ + N-Formyl-L-glutamate + 5,6,7,8-Tetrahydrofolate  (cytosol)
   Genes: WP_000615899.1 or IGQ_RS12115 or WP_000598791.1

8. TetrahydrofolateL-glutamate gamma-ligase (ADP-forming), EC 6.3.2.17
   ATP + L-glutamate + 5,6,7,8-Tetrahydrofolate => ADP + H+ + phosphate + Tetrahydrofolyl-[Glu](2)  (cytosol)
   Genes: 1053213.3.524_11_19.peg
   MetaNetX MNXR82872

9. Formate-Tetrahydrofolate Ligase, EC 6.3.2.17
   ATP + Formate + 5,6,7,8-Tetrahydrofolate => 10-Formyltetrahydrofolate + ADP + phosphate  (cytosol)
   Genes: IGQ_RS20840 or WP_012580602.1
   MetaNetX MNXR2319

10. Folylpolyglutamate Synthetase (10Fthf), EC 6.3.2.17
   10-Formyltetrahydrofolate + ATP + 4 L-glutamate => 10-formyltetrahydrofolate-[Glu](5) + ADP + 3 H2O + H+ + phosphate  (cytosol)
   Genes: IGQ_RS02640 and IGQ_RS02640
   MetaNetX MNXR81305

11. Methenyltetrahydrofolate Cyclohydrolase, EC 3.5.4.9
   H2O + 5,10-Methenyltetrahydrofolate <=> 10-Formyltetrahydrofolate + H+  (cytosol)
   Genes: (WP_012580602.1 or IGQ_RS20840) or (IGQ_RS01280 and IGQ_RS01280)
   Rhea 23703; KEGG R01655; MetaNetX MNXR101748

12. Glutamate formiminotransferase (EC 2.1.2.5) @ Glutamate formyltransferase
   5-Formiminotetrahydrofolate + L-glutamate <=> N-Formimidoyl-L-glutamate + H+ + 5,6,7,8-Tetrahydrofolate  (cytosol)
   Genes: WP_000615899.1 or IGQ_RS12115 or WP_000598791.1
   MetaNetX MNXR32839

13. Glycine Cleavage System, EC 2.1.2.10
   Glycine + NAD+ + 5,6,7,8-Tetrahydrofolate => CO2 + 5,10-Methylenetetrahydrofolate + NADH + Ammonium  (cytosol)
   Genes: WP_000088580.1 or IGQ_RS09260
   MetaNetX MNXR83036

14. methylenetetrahydrofolate reductase NADPH2, EC 1.5.1.20
   5-Methyltetrahydrofolate + NADP+ <=> 2 H+ + 5,10-Methylenetetrahydrofolate + NADPH  (cytosol)
   Genes: IGQ_RS01650
   MetaNetX MNXR3645

15. Methylenetetrahydrofolate Dehydrogenase (NADP), EC 1.5.1.5
   5,10-Methylenetetrahydrofolate + NADP+ <=> 5,10-Methenyltetrahydrofolate + NADPH  (cytosol)
   Genes: IGQ_RS01280 and IGQ_RS01280
   Rhea 22815; KEGG R01220; MetaNetX MNXR101749

16. aminomethyltransferase
   5-formyltetrahydrofolate(2-) + H+ <=> H2O + 5,10-Methenyltetrahydrofolate  (cytosol)
   Genes: WP_000088580.1 or IGQ_RS09260
   MetaNetX MNXR2272

17. rxn03005
   N2-Formyl-N1-(5-phospho-D-ribosyl)glycinamide + 2 H+ + 5,6,7,8-Tetrahydrofolate <=> N1-(5-Phospho-D-ribosyl)glycinamide + H2O + 5,10-Methenyltetrahydrofolate  (cytosol)
   Genes: WP_000088580.1 or IGQ_RS09260

18. dihydropteroate synthase, EC 2.5.1.15
   2-Amino-4-hydroxy-6-hydroxymethyl-7,8-dihydropteridine diphosphate + 4-Aminobenzoate => Dihydropteroate + Diphosphate  (cytosol)
   Genes: 1053213.3.5942_16.peg
   MetaNetX MNXR69004

19. alkaline phosphatase (Dihydroneopterin), EC 3.1.3.1
   7,8-dihydroneopterin 3-triphosphate(4-) + 3 H2O => Dihydroneopterin + 2 H+ + 3 phosphate  (cytosol)
   Genes: WP_000437068.1 or WP_000714927.1 or WP_000418900.1 or WP_000497803.1 or IGQ_RS02105 or IGQ_RS16400 or WP_000434856.1 or WP_000454757.1 or WP_000418912.1
   MetaNetX MNXR603

20. dihydroneopterin aldolase, EC 4.1.2.25
   Dihydroneopterin => 2-Amino-4-hydroxy-6-hydroxymethyl-7,8-dihydropteridine + glycolaldehyde  (cytosol)
   Genes: 1053213.3.5943_7.peg
   MetaNetX MNXR1567

21. 2-amino-4-hydroxy-6-hydroxymethyldihydropteridine diphosphokinase, EC 2.7.6.3
   2-Amino-4-hydroxy-6-hydroxymethyl-7,8-dihydropteridine + ATP => 2-Amino-4-hydroxy-6-hydroxymethyl-7,8-dihydropteridine diphosphate + AMP + H+  (cytosol)
   Genes: 1053213.3.5944.peg
   MetaNetX MNXR55638

22. Meso-diaminopimelate D-dehydrogenase, EC 1.4.1.16
   meso-2,6-Diaminoheptanedioate + H2O + NADP+ <=> H+ + L-2-Amino-6-oxopimelate + NADPH + Ammonium  (cytosol)
   Genes: 1053213.3.4725.peg
   MetaNetX MNXR93769

23. Dihydroneopterin triphosphate pyrophosphatase, EC 3.6.1.-
   7,8-dihydroneopterin 3-triphosphate(4-) + H2O => Dihydroneopterin monophosphate + H+ + Diphosphate  (cytosol)
   MetaNetX MNXR1717

24. Dihydroneopterin monophosphate dephosphorylase, EC 3.6.1.-
   Dihydroneopterin monophosphate + H2O => Dihydroneopterin + phosphate  (cytosol)
   MetaNetX MNXR1716

25. 5-Formethyltetrahydrofolate Cyclo-Ligase, EC 6.3.3.2
   5-formyltetrahydrofolate(2-) + ATP => ADP + 5,10-Methenyltetrahydrofolate + phosphate  (cytosol)
   Genes: WP_001206420.1 or IGQ_RS01700
   Rhea 10491; KEGG R02301; MetaNetX MNXR99668

26. GTP 7, 8-8, 9-Dihydrolase, EC 3.5.4.16
   GTP + H2O => Formamidopyrimidine nucleoside triphosphate  (cytosol)
   Genes: IGQ_RS23390 or (WP_000531393.1 or IGQ_RS16275)
   MetaNetX MNXR2834

27. Formamidopyrimidine Nucleoside Triphosphate 7, 8-8, 9-Dihydrolase, EC 3.5.4.16
   Formamidopyrimidine nucleoside triphosphate + H2O => 2,5-Diaminopyrimidine nucleoside triphosphate + Formate + H+  (cytosol)
   Genes: IGQ_RS23390 or (WP_000531393.1 or IGQ_RS16275)
   MetaNetX MNXR85297

28. GTP 7, 8-8, 9-Dihydrolase, EC 3.5.4.16
   2,5-Diaminopyrimidine nucleoside triphosphate => 2,5-Diamino-6-(5-triphosphoryl-3,4-trihydroxy-2-oxopentyl)- amino-4-oxopyrimidine  (cytosol)
   Genes: IGQ_RS23390 or (WP_000531393.1 or IGQ_RS16275)
   MetaNetX MNXR74388

29. 2-Amino-4-Hydroxy-6- (Erythro-1, 2, 3-Trihydroxypropyl) Dihydropteridine Triphosphate 7, 8-8, 9-Dihydrolase, EC 3.5.4.16
   7,8-dihydroneopterin 3-triphosphate(4-) + H2O => 2,5-Diamino-6-(5-triphosphoryl-3,4-trihydroxy-2-oxopentyl)- amino-4-oxopyrimidine  (cytosol)
   Genes: IGQ_RS23390 or (WP_000531393.1 or IGQ_RS16275)
   MetaNetX MNXR74304

Subsystem: Folate metabolism